Arginine and Proline Metabolism in Escherichia coli (genome 562.63869)
Subsystem of BiGGr 562_63869, a genome-scale metabolic model of Escherichia coli (genome 562.63869). It holds 39 reactions and 33 genes.
The model file names no subsystems; reactions are grouped by the subsystem or pathway that their identifiers have in BiGG, VMH, KEGG or MetaCyc, so a group may be only a fragment of its pathway.

- N(2)-acetyl-L-ornithine + water -> acetate + L-ornithinium(1+) in the cytosol. acetylornithine deacetylase (EC 3.5.1.14, 3.5.1.16), encoded by HJCGBEEI_04314.
- carbamoyl phosphate(2-) + L-ornithinium(1+) <-> L-citrulline + hydron + hydrogenphosphate in the cytosol. ornithine carbamoyltransferase, encoded by HJCGBEEI_04660 or HJCGBEEI_04660 or HJCGBEEI_05198.
- L-aspartate(1-) + ATP(4-) + L-citrulline -> adenosine 5'-monophosphate(2-) + (N(omega)-L-arginino)succinate(1-) + hydron + diphosphate(3-) in the cytosol. argininosuccinate synthase (EC 6.3.4.5), encoded by HJCGBEEI_03442.
- (N(omega)-L-arginino)succinate(1-) <-> L-argininium(1+) + fumarate(2-) in the cytosol. argininosuccinate lyase (EC 4.3.2.1), encoded by HJCGBEEI_04317.
- L-argininium(1+) + hydron -> agmatinium(2+) + carbon dioxide in the cytosol. arginine decarboxylase (EC 4.1.1.19), encoded by HJCGBEEI_04484.
- agmatinium(2+) + water -> 1,4-butanediammonium + carbamimidic acid in the cytosol. agmatinase (EC 3.5.3.11), encoded by HJCGBEEI_03170.
- S-adenosylmethioninaminium + 1,4-butanediammonium -> 5'-S-methyl-5'-thioadenosine + hydron + spermidine(3+) in the cytosol. spermidine synthase (EC 2.5.1.16), encoded by HJCGBEEI_00146.
- 5'-S-methyl-5'-thioadenosine + water -> S-methyl-5-thio-D-ribofuranose + adenine in the cytosol. methylthioadenosine nucleosidase (EC 3.2.2.16, 3.2.2.9), encoded by HJCGBEEI_00187.
- L-gamma-glutamyl phosphate(2-) + hydron + NADPH(4-) -> L-glutamic 5-semialdehyde zwitterion + NADP(3-) + hydrogenphosphate in the cytosol. glutamate-5-semialdehyde dehydrogenase (EC 1.2.1.41), encoded by HJCGBEEI_05091.
- L-glutamic 5-semialdehyde zwitterion -> water + hydron + (S)-1-pyrroline-5-carboxylate in the cytosol. L-glutamate 5-semialdehyde dehydratase (spontaneous), spontaneous (no gene).
- (S)-S-adenosyl-L-methionine + hydron -> S-adenosylmethioninaminium + carbon dioxide in the cytosol. adenosylmethionine decarboxylase (EC 4.1.1.50), encoded by HJCGBEEI_00145.
- cadaverine(2+) + S-adenosylmethioninaminium -> 5'-S-methyl-5'-thioadenosine + hydron + aminopropylcadaverine(3+) in the cytosol. aminopropylcadaverine synthase (EC 2.5.1, 2.5.1.16), encoded by HJCGBEEI_00146.
- 2-acetamido-5-oxopentanoate + NADP(3-) + hydrogenphosphate <-> N-acetyl-L-gamma-glutamyl phosphate(3-) + hydron + NADPH(4-) in the cytosol. N-acetyl-g-glutamyl-phosphate reductase (EC 1.2.1.38), encoded by HJCGBEEI_04315.
- 2 hydron + NADPH(4-) + (S)-1-pyrroline-5-carboxylate -> NADP(3-) + L-proline in the cytosol. pyrroline-5-carboxylate reductase (EC 1.5.1.2), encoded by HJCGBEEI_00434.
- water + NADP(3-) + 4-oxobutanoate -> 2 hydron + NADPH(4-) + succinate(2-) in the cytosol. succinate-semialdehyde dehydrogenase (NADP) (EC 1.2.1.16, 1.2.1.79), encoded by HJCGBEEI_01673 or HJCGBEEI_02850.
- 2 water + 2 hydron + N(2)-(3-carboxylatopropionyl)-L-arginine(1-) -> carbon dioxide + 2 ammonium + N(2)-succinyl-L-ornithinate(1-) in the cytosol. Succinylarginine dihydrolase (EC 3.5.3.23), encoded by HJCGBEEI_01872.
- 2-oxoglutarate(2-) + N(2)-succinyl-L-ornithinate(1-) -> L-glutamate(1-) + N-succinyl-L-glutamic 5-semialdehyde(2-) in the cytosol. Succinylornithine transaminase (EC 2.6.1.81), encoded by HJCGBEEI_01875.
- N(2)-acetyl-L-ornithine + 2-oxoglutarate(2-) <-> 2-acetamido-5-oxopentanoate + L-glutamate(1-) in the cytosol. acetylornithine transaminase (EC 2.6.1.11), encoded by HJCGBEEI_01875 or HJCGBEEI_03637.
- ATP(4-) + L-glutamate(1-) -> ADP(3-) + L-gamma-glutamyl phosphate(2-) in the cytosol. glutamate 5-kinase (EC 2.7.2.11), encoded by HJCGBEEI_00305.
- acetyl-CoA(4-) + L-glutamate(1-) -> N-acetyl-L-glutamate(2-) + coenzyme A(4-) + hydron in the cytosol. N-acetylglutamate synthase (EC 2.3.1.1), encoded by HJCGBEEI_03018.
- N-acetyl-L-glutamate(2-) + ATP(4-) -> N-acetyl-L-gamma-glutamyl phosphate(3-) + ADP(3-) in the cytosol. acetylglutamate kinase (EC 2.7.2.8), encoded by GAP.
- hydron + L-ornithinium(1+) -> carbon dioxide + 1,4-butanediammonium in the cytosol. Ornithine Decarboxylase (EC 4.1.1.17), encoded by HJCGBEEI_03202 or HJCGBEEI_00741.
- 2-oxoglutarate(2-) + 1,4-butanediammonium -> 4-ammoniobutanal + L-glutamate(1-) in the cytosol. Putrescine Transaminase (EC 2.6.1.29, 2.6.1.82), encoded by GAP.
- 4-ammoniobutanal + water + NAD(1-) -> gamma-aminobutyric acid + 2 hydron + NADH(2-) in the cytosol. Aminobutyraldehyde dehydrogenase (EC 1.2.1.-, 1.2.1.19, 1.2.1.3), encoded by HJCGBEEI_01576.
- gamma-aminobutyric acid + 2-oxoglutarate(2-) -> L-glutamate(1-) + 4-oxobutanoate in the cytosol. 4-aminobutyrate transaminase (EC 2.6.1.19), encoded by GAP.
- water + NAD(1-) + 4-oxobutanoate -> 2 hydron + NADH(2-) + succinate(2-) in the cytosol. succinate-semialdehyde dehydrogenase (NAD) (EC 1.2.1.16, 1.2.1.24), encoded by HJCGBEEI_01673.
- hydron + NADH(2-) + 4-oxobutanoate <-> Gamma-hydroxybutyrate + NAD(1-) in the cytosol. Gamma-hydroxybutyrate dehydrogenase (NADH), encoded by GAP.
- water + NAD(1-) + N-succinyl-L-glutamic 5-semialdehyde(2-) -> 2 hydron + NADH(2-) + N-(3-carboxylatopropanoyl)-L-glutamate(3-) in the cytosol. Succinylglutamic semialdehyde dehydrogenase (EC 1.2.1.71), encoded by HJCGBEEI_01873.
- water + N-(3-carboxylatopropanoyl)-L-glutamate(3-) -> L-glutamate(1-) + succinate(2-) in the cytosol. Succinylglutamate desuccinylase (EC 3.5.1.96), encoded by HJCGBEEI_01871.
- 2 water + NAD(1-) + (S)-1-pyrroline-5-carboxylate -> L-glutamate(1-) + hydron + NADH(2-) in the cytosol. 1-pyrroline-5-carboxylate dehydrogenase (EC 1.2.1.88, 1.5.1.12), encoded by GAP.
- L-proline + ubiquinone-8 -> hydron + (S)-1-pyrroline-5-carboxylate + ubiquinol-8 in the cytosol. Proline dehydrogenase (q8), encoded by GAP.
- ATP(4-) + glutathionate(1-) + spermidine(3+) -> ADP(3-) + glutathionylspermidinium(2+) + hydron + hydrogenphosphate in the cytosol. Glutathionylspermidine synthetase (EC 6.3.1.8, 6.3.1.9), encoded by HJCGBEEI_03242.
- glutathionylspermidinium(2+) + water -> glutathionate(1-) + spermidine(3+) in the cytosol. Glutathionylspermidine amidase (EC 3.5.1.-, 3.5.1.78), encoded by HJCGBEEI_03242.
- acetyl-CoA(4-) + spermidine(3+) -> N(1)-acetylspermidinium(2+) + coenzyme A(4-) + hydron in the cytosol. Spermidine acetyltransferase (EC 2.3.1.57), encoded by HJCGBEEI_04790.
- acetyl-CoA(4-) + spermidine(3+) -> coenzyme A(4-) + hydron + N(8)-acetylspermidinium(2+) in the cytosol. Spermidine acetyltransferase (N8) (EC 2.3.1.57, 2.6.1.29), encoded by HJCGBEEI_04790.
- L-argininium(1+) + succinyl-CoA(5-) -> coenzyme A(4-) + hydron + N(2)-(3-carboxylatopropionyl)-L-arginine(1-) in the cytosol. Arginine succinyltransferase (EC 2.3.1.109), encoded by HJCGBEEI_01874.
- L-argininium(1+) + hydron -> agmatinium(2+) + carbon dioxide in the periplasm. arginine decarboxylase (EC 4.1.1.19), encoded by HJCGBEEI_03174.
- water + L-prolinylglycine zwitterion -> glycine + L-proline in the cytosol. aminopeptidase (pro-gly), encoded by HJCGBEEI_01053 or HJCGBEEI_04972 or HJCGBEEI_00300.
- 2 ATP(4-) + L-glutamine + hydrogencarbonate + water -> 2 ADP(3-) + carbamoyl phosphate(2-) + L-glutamate(1-) + 2 hydron + hydrogenphosphate in the cytosol. carbamoyl-phosphate synthase (glutamine-hydrolysing) (EC 6.3.5.5), encoded by GAP.

Genes: HJCGBEEI_05091, HJCGBEEI_01673, HJCGBEEI_00145, HJCGBEEI_03170, HJCGBEEI_04484, HJCGBEEI_03442, HJCGBEEI_04315, HJCGBEEI_00146, HJCGBEEI_04314, HJCGBEEI_01874, HJCGBEEI_01871, HJCGBEEI_03242, HJCGBEEI_04790, HJCGBEEI_00434, HJCGBEEI_04660, HJCGBEEI_05198, HJCGBEEI_01875, HJCGBEEI_01873, HJCGBEEI_03637, HJCGBEEI_04317, HJCGBEEI_00305, HJCGBEEI_02850, HJCGBEEI_03174, HJCGBEEI_01872, HJCGBEEI_01576, HJCGBEEI_00187, HJCGBEEI_03018, HJCGBEEI_03202, HJCGBEEI_00741, HJCGBEEI_01053, HJCGBEEI_04972, HJCGBEEI_00300, GAP